Chloroalkane and chloroalkene degradation - Bacillus thuringiensis Al Hakam
KEGG pathway btl00625
Organism: Bacillus thuringiensis Al Hakam (Prokaryotes > Bacteria > Bacilli > Bacillus)
Derived from the reference map by orthology, which does not show that the pathway is active here.
Class: Metabolism > Xenobiotics biodegradation and metabolism

Reactions
* Chloroacetaldehyde => Chloroacetic acid. Chloroacetaldehyde + NAD+ + H2O <=> Chloroacetic acid + NADH + H+ (R05286, EC 1.2.1.3). Catalysed by aldehyde dehydrogenase (NAD+): BALH_1146, BALH_2540, BALH_3195.
* Chloroacetic acid => Glycolate. Chloroacetic acid + H2O <=> Glycolate + Hydrochloric acid (R05287, EC 3.8.1.2). Catalysed by 2-haloacid dehalogenase: BALH_3014, BALH_4908.
* trans-3-Chloro-2-propene-1-ol => trans-3-Chloroallyl aldehyde. trans-3-Chloro-2-propene-1-ol + NAD+ <=> trans-3-Chloroallyl aldehyde + NADH + H+ (R05233, EC 1.1.1.1). Catalysed by S-(hydroxymethyl)glutathione dehydrogenase / alcohol dehydrogenase: BALH_2794; acetaldehyde dehydrogenase / alcohol dehydrogenase: BALH_3956; alcohol dehydrogenase, propanol-preferring: BALH_2027.
* trans-3-Chloroallyl aldehyde => trans-3-Chloroacrylic acid. trans-3-Chloroallyl aldehyde + H2O <=> trans-3-Chloroacrylic acid + 2 H+ (R05237, EC 1.2.1.3). Catalysed by aldehyde dehydrogenase (NAD+): BALH_1146, BALH_2540, BALH_3195.
* cis-3-Chloro-2-propene-1-ol => cis-3-Chloroallyl aldehyde. cis-3-Chloro-2-propene-1-ol + NAD+ <=> cis-3-Chloroallyl aldehyde + NADH + H+ (R05234, EC 1.1.1.1). Catalysed by S-(hydroxymethyl)glutathione dehydrogenase / alcohol dehydrogenase: BALH_2794; acetaldehyde dehydrogenase / alcohol dehydrogenase: BALH_3956; alcohol dehydrogenase, propanol-preferring: BALH_2027.
* cis-3-Chloroallyl aldehyde => cis-3-Chloroacrylic acid. cis-3-Chloroallyl aldehyde + H2O <=> cis-3-Chloroacrylic acid + 2 H+ (R05238, EC 1.2.1.3). Catalysed by aldehyde dehydrogenase (NAD+): BALH_1146, BALH_2540, BALH_3195.
